AGORA2 Escherichia coli TW15901: Glutamate metabolism
Organism: Escherichia coli TW15901
10 reactions and 17 genes.

- D-Glutamate <=> L-glutamate in the cytosol. glutamate racemase (EC 5.1.1.3), encoded by 1005562.3.4409.peg.
- 4-Aminobutanoate + 2-Oxoglutarate <=> L-glutamate + Succinic semialdehyde in the cytosol. 4-aminobutyrate transaminase (EC 2.6.1.19), encoded by BD75_RS15025 or BD75_RS08750.
- 2-Oxoglutarate + L-alanine <=> L-glutamate + Pyruvate in the cytosol. L-Alanine Transaminase (EC 2.6.1.2), encoded by 1005562.3.2605.peg.
- ATP + L-glutamate + Ammonium => ADP + L-glutamine + H+ + phosphate in the cytosol. Glutamine Synthetase (EC 6.3.1.2), encoded by 1005562.3.4264_18.peg.
- L-glutamine + H2O => L-glutamate + Ammonium in the cytosol. glutaminase (EC 1.4.1.13, 1.4.7.1, 3.5.1.2, 3.5.1.38, 4.3.3.6, 6.3.4.2, 6.3.5.2, 6.3.5.4, 6.3.5.5), encoded by 1005562.3.1809.peg or 1005562.3.510.peg.
- L-glutamate + H+ => 4-Aminobutanoate + CO2 in the cytosol. Glutamate Decarboxylase (EC 4.1.1.15), encoded by BD75_RS14270 or BD75_RS04715 or BD75_RS14265 or BD75_RS04720.
- 2 L-glutamate + NADP+ <=> 2-Oxoglutarate + L-glutamine + H+ + NADPH in the cytosol. L-Glutamate:NADP+ oxidoreductase (transaminating) (EC 1.4.1.13), encoded by BD75_RS06155 and (BD75_RS08990 or BD75_RS06150).
- 2-Oxoglutarate + L-glutamine + H+ + NADH => 2 L-glutamate + NAD+ in the cytosol. glutamate synthase (NADH2) (EC 1.4.1.13), encoded by 1005562.3.3541_1.peg or 1005562.3.3542_2.peg.
- 1-Pyrroline-5-carboxylate + 2 H2O + NAD+ => L-glutamate + H+ + NADH in the cytosol. 1-pyrroline-5-carboxylate dehydrogenase (EC 1.5.1.12), encoded by BD75_RS16920.
- L-Glutamate 5-semialdehyde + H2O + NAD+ => L-glutamate + 2 H+ + NADH in the cytosol. 1-pyrroline-5-carboxylate dehydrogenase (EC 1.5.1.12), encoded by BD75_RS16920.